# Valine, leucine and isoleucine biosynthesis - Mannheimia varigena USDA-ARS-USMARC-1296
KEGG pathway mvi00290
Organism: Mannheimia varigena USDA-ARS-USMARC-1296 (Prokaryotes > Bacteria > other Gammaproteobacteria > Mannheimia)
Projected from a reference pathway through KEGG orthologs, so not all of it need apply to this organism.
Class: Metabolism > Amino acid metabolism

Valine/isoleucine biosynthesis, pyruvate => valine / 2-oxobutanoate => isoleucine (module M00019, complete in this genome)
(1) Pyruvate => (S)-2-Acetolactate. (S)-2-Acetolactate + CO2 <=> 2 Pyruvate (R00226, EC 2.2.1.6). Catalysed by acetolactate synthase I/II/III large subunit: X808_10400, X808_4560; acetolactate synthase I/III small subunit: X808_10390; acetolactate synthase II small subunit: X808_4550.
(2) (S)-2-Acetolactate <=> 3-Hydroxy-3-methyl-2-oxobutanoic acid (R05071, EC 1.1.1.86). Catalysed by ketol-acid reductoisomerase: X808_2470.
(3) 3-Hydroxy-3-methyl-2-oxobutanoic acid <=> (R)-2,3-Dihydroxy-3-methylbutanoate. (R)-2,3-Dihydroxy-3-methylbutanoate + NADP+ <=> 3-Hydroxy-3-methyl-2-oxobutanoic acid + NADPH + H+ (R04440, EC 1.1.1.86). Catalysed by ketol-acid reductoisomerase: X808_2470.
* Alternative to steps 2-3: (S)-2-Acetolactate => (R)-2,3-Dihydroxy-3-methylbutanoate. (R)-2,3-Dihydroxy-3-methylbutanoate + NADP+ <=> (S)-2-Acetolactate + NADPH + H+ (R04439, EC 1.1.1.86). Catalysed by ketol-acid reductoisomerase: X808_2470.
(4) (R)-2,3-Dihydroxy-3-methylbutanoate => 3-Methyl-2-oxobutanoic acid. (R)-2,3-Dihydroxy-3-methylbutanoate <=> 3-Methyl-2-oxobutanoic acid + H2O (R04441, EC 4.2.1.9). Catalysed by dihydroxy-acid dehydratase: X808_6900.
(5) 3-Methyl-2-oxobutanoic acid => L-Valine. L-Valine + 2-Oxoglutarate <=> 3-Methyl-2-oxobutanoic acid + L-Glutamate (R01214, EC 2.6.1.42). Catalysed by branched-chain amino acid aminotransferase: X808_5940.
(6) New starting compound: 2-Oxobutanoate => (S)-2-Aceto-2-hydroxybutanoate. Pyruvate + 2-Oxobutanoate <=> (S)-2-Aceto-2-hydroxybutanoate + CO2 (R08648, EC 2.2.1.6). Catalysed by acetolactate synthase I/II/III large subunit: X808_10400, X808_4560; acetolactate synthase I/III small subunit: X808_10390; acetolactate synthase II small subunit: X808_4550.
(7) (S)-2-Aceto-2-hydroxybutanoate <=> (R)-3-Hydroxy-3-methyl-2-oxopentanoate (R05069, EC 1.1.1.86). Catalysed by ketol-acid reductoisomerase: X808_2470.
(8) (R)-3-Hydroxy-3-methyl-2-oxopentanoate <=> (R)-2,3-Dihydroxy-3-methylpentanoate. (R)-2,3-Dihydroxy-3-methylpentanoate + NADP+ <=> (R)-3-Hydroxy-3-methyl-2-oxopentanoate + NADPH + H+ (R05068, EC 1.1.1.86). Catalysed by ketol-acid reductoisomerase: X808_2470.
(9) (R)-2,3-Dihydroxy-3-methylpentanoate => (S)-3-Methyl-2-oxopentanoic acid. (R)-2,3-Dihydroxy-3-methylpentanoate <=> (S)-3-Methyl-2-oxopentanoic acid + H2O (R05070, EC 4.2.1.9). Catalysed by dihydroxy-acid dehydratase: X808_6900.
(10) (S)-3-Methyl-2-oxopentanoic acid => L-Isoleucine. L-Isoleucine + 2-Oxoglutarate <=> (S)-3-Methyl-2-oxopentanoic acid + L-Glutamate (R02199, EC 2.6.1.42). Catalysed by branched-chain amino acid aminotransferase: X808_5940.

Leucine biosynthesis, 2-oxoisovalerate => 2-oxoisocaproate (module M00432, complete in this genome)
(1) 3-Methyl-2-oxobutanoic acid + Acetyl-CoA => alpha-Isopropylmalate. alpha-Isopropylmalate + CoA <=> Acetyl-CoA + 3-Methyl-2-oxobutanoic acid + H2O (R01213, EC 2.3.3.13). Catalysed by 2-isopropylmalate synthase: X808_13870.
(2) alpha-Isopropylmalate <=> (2R,3S)-3-Isopropylmalate. alpha-Isopropylmalate <=> 2-Isopropylmaleate + H2O (R03968, EC 4.2.1.33). Catalysed by 3-isopropylmalate/(R)-2-methylmalate dehydratase large subunit: X808_4180; 3-isopropylmalate/(R)-2-methylmalate dehydratase small subunit: X808_4170. Then: (2R,3S)-3-Isopropylmalate <=> 2-Isopropylmaleate + H2O (R04001, EC 4.2.1.33). Catalysed by 3-isopropylmalate/(R)-2-methylmalate dehydratase large subunit: X808_4180; 3-isopropylmalate/(R)-2-methylmalate dehydratase small subunit: X808_4170.
(3) (2R,3S)-3-Isopropylmalate => 4-Methyl-2-oxopentanoate. (2R,3S)-3-Isopropylmalate + NAD+ <=> (2S)-2-Isopropyl-3-oxosuccinate + NADH + H+ (R04426, EC 1.1.1.85). Catalysed by 3-isopropylmalate dehydrogenase: X808_11820. Then: 4-Methyl-2-oxopentanoate + CO2 <=> (2S)-2-Isopropyl-3-oxosuccinate (R01652). Non-enzymatic.

Isoleucine biosynthesis, pyruvate => 2-oxobutanoate (module M00535, partly present)
(1) Pyruvate => (R)-2-Methylmalate. Reaction R07399. No gene is listed for this step.
(2) (R)-2-Methylmalate => 2-Methylmaleate. (R)-2-Methylmalate <=> 2-Methylmaleate + H2O (R03896, EC 4.2.1.35). Catalysed by 3-isopropylmalate/(R)-2-methylmalate dehydratase large subunit: X808_4180; 3-isopropylmalate/(R)-2-methylmalate dehydratase small subunit: X808_4170.
(3) 2-Methylmaleate => D-erythro-3-Methylmalate. 2-Methylmaleate + H2O <=> D-erythro-3-Methylmalate (R03898, EC 4.2.1.35). Catalysed by 3-isopropylmalate/(R)-2-methylmalate dehydratase large subunit: X808_4180; 3-isopropylmalate/(R)-2-methylmalate dehydratase small subunit: X808_4170.
(4) D-erythro-3-Methylmalate => 2-Oxobutanoate. 2-Oxobutanoate + CO2 + NADH + H+ <=> D-erythro-3-Methylmalate + NAD+ (R00994, EC 1.1.1.85). Catalysed by 3-isopropylmalate dehydrogenase: X808_11820.

Further reactions
* L-Threonine => 2-Oxobutanoate. L-Threonine <=> 2-Oxobutanoate + Ammonia (R00996, EC 4.3.1.19). Catalysed by threonine dehydratase: X808_3190.
* 3-Methyl-2-oxobutanoic acid <=> L-Valine. L-Valine + Pyruvate <=> 3-Methyl-2-oxobutanoic acid + L-Alanine (R01215, EC 2.6.1.66). Catalysed by alanine-synthesizing transaminase: X808_15630.
* L-Leucine <=> 4-Methyl-2-oxopentanoate. L-Leucine + 2-Oxoglutarate <=> 4-Methyl-2-oxopentanoate + L-Glutamate (R01090, EC 2.6.1.42). Catalysed by branched-chain amino acid aminotransferase: X808_5940.

Modules complete in this genome
* Valine/isoleucine biosynthesis, pyruvate => valine / 2-oxobutanoate => isoleucine (M00019)
* Isoleucine biosynthesis, threonine => 2-oxobutanoate => isoleucine (M00570)
* Leucine biosynthesis, 2-oxoisovalerate => 2-oxoisocaproate (M00432)
